Porphyrin and chlorophyll metabolism in an organism or community that the file does not name
Subsystem of CP069317 (sDiegoMart/coralme), a genome-scale metabolic model of an organism or community that the file does not name. It holds 6 reactions and 6 genes.
The model file names no subsystems; reactions are grouped by the subsystem or pathway that their identifiers have in BiGG, VMH, KEGG or MetaCyc, so a group may be only a fragment of its pathway.

reaction | equation | compartment | EC | gene rule | PMID
Precorrin-6A reductase | H+ + NADPH + Precorrin 6A -> NADP+ + Precorrin 6B | cytosol | 1.3.1.54, 1.3.1.106 | G_PA14_26460 | -
Precorrin-6Y C5,15-methyltransferase (decarboxylating) | 2 S-Adenosyl-L-methionine + Precorrin 6B -> 2 H+ + CO2 + 2 S-Adenosyl-L-homocysteine + Precorrin 8 | cytosol | 2.1.1.132 | G_PA14_26480 | -
Precorrin-3B C17-methyltransferase | S-Adenosyl-L-methionine + Precorrin 3B -> 3 H+ + S-Adenosyl-L-homocysteine + Precorrin 4 | cytosol | 2.1.1.131, 3.7.1.12 | G_PA14_26530 | -
Precorrin-4 C11-methyltransferase | S-Adenosyl-L-methionine + Precorrin 4 -> H+ + S-Adenosyl-L-homocysteine + Precorrin 5 | cytosol | 2.1.1.133, 2.1.1.271 | G_PA14_25920 | -
Precorrin-2 C20-methyltransferase | S-Adenosyl-L-methionine + Dihydrosirohydrochlorin -> H+ + S-Adenosyl-L-homocysteine + Precorrin 3 A | cytosol | 2.1.1.130, 2.1.1.151 | G_PA14_26510 | -
Cob(I)yrinic acid a,c-diamide adenosyltransferase | ATP + H+ + Cob(I)yrinate a,c diamide -> Inorganic triphosphate + Adenosyl cobyrinate diamide | cytosol | 2.5.1.17 | G_PA14_47790 | -

Genes: G_PA14_26480, G_PA14_26460, G_PA14_25920, G_PA14_26530, G_PA14_26510, G_PA14_47790